Reactions with no subsystem in an organism or community that the file does not name
Subsystem of NL_bin_36_pep (JianfengLiu1/Biohydrogen_GEMs_iMeta), a genome-scale metabolic model of an organism or community that the file does not name. It holds 12 reactions and 6 genes.

1. Acetyl diaminopimelate deacetylase (ADPDS)
   N6 Acetyl LL 2 6 diaminoheptanedioate + H2O + H+ -> LL-2,6-Diaminoheptanedioate + Acetate  (cytosol)
   Genes: NL_bin_36_GM001000

2. L-alanine dehydrogenase (ALAD_L2)
   2 H+ + NADH + Ammonia + Pyruvate -> L-Alanine + H2O + NAD+  (cytosol)
   Genes: NL_bin_36_GM000243

3. Biomass reaction (Growth)
   0.000223 10-Formyltetrahydrofolate + 0.513689 L-Alanine + 0.000223 S-Adenosyl-L-methionine + 0.295792 L-Arginine + 0.241055 L-Asparagine + 0.241055 L-Aspartate + 54.1248 ATP + 0.005205 Calcium + 0.005205 Chloride + 0.000576 CoA + 0.0001 Co2+ + 0.133508 CTP + 0.000709 Copper + 0.09158 L-Cysteine + 0.026166 DATP + 0.027017 DCTP + 0.027017 DGTP + 0.026166 DTTP + 0.000223 FAD + 0.006715 Fe2+ + 0.007808 Iron (Fe3+) + 0.26316 L-Glutamine + 0.26316 L-Glutamate + 0.612638 Glycine + 0.215096 GTP + 48.6015 H2O + 0.094738 L-Histidine + 0.290529 L-Isoleucine + 0.195193 Potassium + 0.450531 L-Leucine + 0.343161 L-Lysine + 0.153686 L-Methionine + 0.008675 Magnesium + 0.000223 5,10-Methylenetetrahydrofolate + 0.000691 Manganese + 0.0001 Menaquinol 8 + 0.001831 NAD+ + 0.000447 NADP+ + 0.185265 L-Phenylalanine + 0.221055 L-Proline + 0.000223 Pyridoxal 5'-phosphate + 0.000223 Riboflavin C17H20N4O6 + 0.215792 L-Serine + 0.004338 Sulfate + 0.000223 5,6,7,8-Tetrahydrofolate + 0.000223 Thiamine diphosphate + 0.253687 L-Threonine + 0.056843 L-Tryptophan + 0.137896 L-Tyrosine + 0.1 Undecaprenyl-diphospho-N-acetylmuramoyl-(N-acetylglucosamine)-L-ala-D-glu-meso-2,6-diaminopimeloyl-D-ala-D-ala + 0.144104 UTP + 0.423162 L-Valine + 0.000341 Zinc -> 53.95 ADP + 53.95 H+ + 53.9457 Phosphate + 0.773903 Diphosphate  (cytosol)

4. Arginine deiminase (ARGDI_1)
   L-Arginine + H2O -> L-Citrulline + H+ + Ammonia  (cytosol)
   Genes: NL_bin_36_GM000287

5. 1 4 dihydroxy 2 naphthoate octaprenyltransferase (DHNAOT_1)
   1,4-Dihydroxy-2-naphthoate + NAD+ + All-trans-Octaprenyl diphosphate -> 2-Demethylmenaquinone 8 + CO2 + NADH + Diphosphate  (cytosol)

6. Glutamine synthetase (GLNS_1)
   ATP + L-Glutamate + Ammonia -> ADP + L-Glutamine + Phosphate  (cytosol)
   Genes: NL_bin_36_GM000354

7. Glycine oxidoreductase (NADH) (GOR1)
   Glyoxylate + 2 H+ + NADH + Ammonia -> Glycine + H2O + NAD+  (cytosol)
   Genes: NL_bin_36_GM000243

8. NADH oxidase (NOX), EC 1.6.3.1, 1.6.3.3
   H+ + NADH + O2 -> Hydrogen peroxide + NAD+  (cytosol)
   Genes: NL_bin_36_GM000574 or NL_bin_36_GM000656

9. 6-pyruvoyl tetrahydro pterin synthase(2ahhmp forming) (PTHPS3)
   2-Amino-4-hydroxy-6-(erythro-1,2,3-trihydroxypropyl)dihydropteridine triphosphate + H2O -> Glycolaldehyde + 2 Amino 4 hydroxy 6 hydroxymethyl 7 8 dihydropteridine + Inorganic triphosphate  (cytosol)

10. ADD_respiratory1
   7 ADP + 11 H+ + 4 NADH + 2 O2 + 7 Phosphate -> 7 ATP + 11 H2O + 4 NAD+  (cytosol)

11. NADH
   NADH <-> NAD+  (cytosol)

12. NADPH
   NADPH <-> NADP+  (cytosol)